Styrene degradation - Sinorhizobium fredii NGR234
KEGG pathway rhi00643
Organism: Sinorhizobium fredii NGR234 (Prokaryotes > Bacteria > Alphaproteobacteria > Sinorhizobium)
The steps and any description are KEGG's general ones. This genome's genes are matched to them by orthology.
Class: Metabolism > Xenobiotics biodegradation and metabolism

Reactions:
Homogentisate => 4-Maleylacetoacetate. Homogentisate + Oxygen <=> 4-Maleylacetoacetate (R02519, EC 1.13.11.5). Catalysed by homogentisate 1,2-dioxygenase: hmgA (NGR_c29980).
4-Maleylacetoacetate <=> 4-Fumarylacetoacetate (R03181, EC 5.2.1.2). Catalysed by maleylacetoacetate isomerase: NGR_c29950.
4-Fumarylacetoacetate => Fumarate + Acetoacetate. Acetoacetate + Fumarate <=> 4-Fumarylacetoacetate + H2O (R01364, EC 3.7.1.2). Catalysed by fumarylacetoacetate (FAA) hydrolase: NGR_c29960.
Acrylic acid => Propenoyl-CoA. Acetyl-CoA + Acrylic acid <=> Acetate + Propenoyl-CoA (R05509, EC 2.8.3.12). Catalysed by glutaconate CoA-transferase, subunit A: NGR_b21410; glutaconate CoA-transferase, subunit B: NGR_b21420.
Lactoyl-CoA => (S)-Lactate. Lactoyl-CoA + Acetate <=> (S)-Lactate + Acetyl-CoA (R05508, EC 2.8.3.1). Catalysed by propionate CoA-transferase: NGR_c33020.
Acrylonitrile => Acrylamide. Acrylamide <=> Acrylonitrile + H2O (R05379, EC 4.2.1.84). Catalysed by nitrile hydratase subunit alpha: nthA (NGR_c20120); nitrile hydratase subunit beta: nthB (NGR_c20110).
3-Vinylcatechol => 2-Hydroxy-6-oxoocta-2,4,7-trienoate. 3-Vinylcatechol + Oxygen <=> 2-Hydroxy-6-oxoocta-2,4,7-trienoate (R05404, EC 1.13.11.2). Catalysed by catechol 2,3-dioxygenase: NGR_c07430.
Phenylacetaldehyde => Phenylacetic acid. Phenylacetaldehyde + NAD+ + H2O <=> Phenylacetic acid + NADH + H+ (R02536, EC 1.2.1.39). Catalysed by phenylacetaldehyde dehydrogenase: NGR_b04600.
Phenylacetonitrile => 2-Phenylacetamide. Phenylacetonitrile + H2O <=> 2-Phenylacetamide (R07854, EC 4.2.1.84). Catalysed by nitrile hydratase subunit alpha: nthA; nitrile hydratase subunit beta: nthB.
